Valine, leucine, and isoleucine metabolism in an organism or community that the file does not name
Subsystem of W289_S348.asm1 (Gibbons-Lab/2023_cdiff_venturelli), a genome-scale metabolic model of an organism or community that the file does not name. It holds 16 reactions and 16 genes.
The model file names no subsystems; reactions are grouped by the subsystem or pathway that their identifiers have in BiGG, VMH, KEGG or MetaCyc, so a group may be only a fragment of its pathway.

1. IBHH
   2 methylbutyraldehyde + Nicotinamide adenine dinucleotide - reduced <-> H+ + Isobutanol + Nicotinamide adenine dinucleotide  (cytosol)
   Genes: W289_S348_k141_59_104 or W289_S348_k141_66_20

2. 3-isopropylmalate dehydrogenase, EC 1.1.1.85
   3-Carboxy-2-hydroxy-4-methylpentanoate + Nicotinamide adenine dinucleotide -> 3-Carboxy-4-methyl-2-oxopentanoate + H+ + Nicotinamide adenine dinucleotide - reduced  (cytosol)
   Genes: W289_S348_k141_4_210 or W289_S348_k141_69_43

3. 2-Oxo-4-methyl-3-carboxypentanoate decarboxylation, EC 1.1.1.85
   3-Carboxy-4-methyl-2-oxopentanoate + H+ -> 4-Methyl-2-oxopentanoate + CO2  (cytosol)
   Genes: W289_S348_k141_4_210 or W289_S348_k141_69_43 (can also be spontaneous)

4. Leucine transaminase, EC 2.6.1.42, 2.6.1.6, 2.6.1.67
   2-Oxoglutarate + L-Leucine <-> 4-Methyl-2-oxopentanoate + L-Glutamate  (cytosol)
   Genes: W289_S348_k141_6_400

5. Valine transaminase, EC 2.6.1.42, 2.6.1.6
   2-Oxoglutarate + L-Valine <-> 3-Methyl-2-oxobutanoate + L-Glutamate  (cytosol)
   Genes: W289_S348_k141_6_400

6. 2-isopropylmalate synthase, EC 2.3.3.13
   3-Methyl-2-oxobutanoate + Acetyl-CoA + H2O -> 3-Carboxy-3-hydroxy-4-methylpentanoate + Coenzyme A + H+  (cytosol)
   Genes: W289_S348_k141_69_46

7. 2-isopropylmalate hydratase, EC 4.2.1.33
   2-Isopropylmaleate + H2O <-> 3-Carboxy-3-hydroxy-4-methylpentanoate  (cytosol)
   Genes: W289_S348_k141_69_44 and W289_S348_k141_69_45

8. Valine-pyruvate aminotransferase, EC 2.6.1.66
   3-Methyl-2-oxobutanoate + L-Alanine <-> Pyruvate + L-Valine  (cytosol)
   Genes: W289_S348_k141_14_77

9. 2-aceto-2-hydroxybutanoate synthase, EC 2.2.1.6
   2-Oxobutanoate + H+ + Pyruvate -> (S)-2-Aceto-2-hydroxybutanoate + CO2  (cytosol)
   Genes: W289_S348_k141_44_72

10. Ketol-acid reductoisomerase (2-Acetolactate), EC 1.1.1.86
   (S)-2-Aceto-2-hydroxybutanoate + H+ + Nicotinamide adenine dinucleotide phosphate - reduced <-> (R)-2,3-Dihydroxy-3-methylpentanoate + Nicotinamide adenine dinucleotide phosphate  (cytosol)
   Genes: W289_S348_k141_44_73

11. Dihydroxy-acid dehydratase (2,3-dihydroxy-3-methylpentanoate), EC 4.2.1.9
   (R)-2,3-Dihydroxy-3-methylpentanoate -> (S)-3-Methyl-2-oxopentanoate + H2O  (cytosol)
   Genes: W289_S348_k141_67_17

12. Acetolactate synthase, EC 2.2.1.6
   H+ + 2 Pyruvate -> (S)-2-Acetolactate + CO2  (cytosol)
   Genes: W289_S348_k141_44_72

13. 3-isopropylmalate dehydratase, EC 4.2.1.33
   3-Carboxy-2-hydroxy-4-methylpentanoate <-> 2-Isopropylmaleate + H2O  (cytosol)
   Genes: W289_S348_k141_69_44 and W289_S348_k141_69_45

14. MB2CFO
   Flavin adenine dinucleotide oxidized + 2-methylbutanoyl-CoA -> Trans-2-Methylbut-2-enoyl-CoA + Flavin adenine dinucleotide reduced + 4 H+  (cytosol)
   Genes: W289_S348_k141_66_52 or W289_S348_k141_6_19

15. Methylmalonate semialdehyde dehydrogenase, EC 1.2.1.27
   2-Methyl-3-oxopropanoate + Coenzyme A + Nicotinamide adenine dinucleotide -> CO2 + Nicotinamide adenine dinucleotide - reduced + Propanoyl-CoA  (cytosol)
   Genes: W289_S348_k141_66_205

16. L-threonine deaminase, EC 4.3.1.19
   L-Threonine -> 2-Oxobutanoate + Ammonium  (cytosol)
   Genes: W289_S348_k141_34_210